A KEGG organism pathway
Organism: Bifidobacterium animalis subsp. animalis ATCC 25527 (Prokaryotes > Bacteria > Actinomycetota > Bifidobacterium)
The steps and any description are KEGG's general ones. This genome's genes are matched to them by orthology.

Reaction sequence 1:
Step 1: D-Glucose 1-phosphate => dTDP-glucose. dTTP + D-Glucose 1-phosphate <=> Diphosphate + dTDP-glucose (R02328, EC 2.7.7.24). Catalysed by glucose-1-phosphate thymidylyltransferase: BANAN_06700.
Step 2: dTDP-glucose => dTDP-4-oxo-6-deoxy-D-glucose. dTDP-glucose <=> dTDP-4-oxo-6-deoxy-D-glucose + H2O (R06513, EC 4.2.1.46). Catalysed by dTDP-glucose 4,6-dehydratase: BANAN_06710.
Step 3: dTDP-4-oxo-6-deoxy-D-glucose <=> dTDP-4-dehydro-beta-L-rhamnose (R06514, EC 5.1.3.13). Catalysed by dTDP-4-dehydrorhamnose 3,5-epimerase/reductase: BANAN_06705.
Step 4: dTDP-4-dehydro-beta-L-rhamnose => dTDP-L-rhamnose. dTDP-L-rhamnose + NADP+ <=> dTDP-4-dehydro-beta-L-rhamnose + NADPH + H+ (R02777, EC 1.1.1.133). Catalysed by dTDP-4-dehydrorhamnose 3,5-epimerase/reductase: BANAN_06705.

Further reactions:
  UDP-glucose => UDP-glucuronate. UDP-glucose + H2O + 2 NAD+ <=> UDP-glucuronate + 2 NADH + 2 H+ (R00286, EC 1.1.1.22). Catalysed by UDPglucose 6-dehydrogenase: BANAN_06760.
  D-Mannose 1-phosphate <=> GDP-mannose. GTP + D-Mannose 1-phosphate <=> Diphosphate + GDP-mannose (R00885, EC 2.7.7.13). Catalysed by mannose-1-phosphate guanylyltransferase: BANAN_01520.
  D-Glucose 1-phosphate <=> UDP-glucose. UTP + D-Glucose 1-phosphate <=> Diphosphate + UDP-glucose (R00289, EC 2.7.7.9). Catalysed by UTP--glucose-1-phosphate uridylyltransferase: BANAN_04000.
  N-Acetyl-alpha-D-glucosamine 1-phosphate => UDP-N-acetyl-alpha-D-glucosamine. UTP + N-Acetyl-alpha-D-glucosamine 1-phosphate <=> Diphosphate + UDP-N-acetyl-alpha-D-glucosamine (R00416, EC 2.7.7.23). Catalysed by bifunctional UDP-N-acetylglucosamine pyrophosphorylase / glucosamine-1-phosphate N-acetyltransferase: glmU (BANAN_03685).

Other genes on the map:
  BANAN_02400: UDP-glucose 4-epimerase [K01784; EC 5.1.3.2]
  BANAN_07280: UDP-galactopyranose mutase [K01854; EC 5.4.99.9]
  BANAN_02340: mannose-6-phosphate isomerase ManA [K01809; EC 5.3.1.8]

Name of this pathway: O-Antigen nucleotide sugar biosynthesis - Bifidobacterium animalis subsp. animalis ATCC 25527
KEGG pathway bni00541
Class: Metabolism > Glycan biosynthesis and metabolism

Modules complete in this genome:
  dTDP-L-Rha biosynthesis, Glc-1P => dTDP-L-Rha (M00793)
